AGORA2 Escherichia coli 97 0007: Inositol phosphate metabolism
Organism: Escherichia coli 97 0007
11 reactions and 10 genes.

reaction | equation | compartment | EC | gene rule | PMID
HMR_6549: 1-Phosphatidyl-1D-Myo-Inositol-3, 4-Bisphosphate 4-Phosphohydrolase | Water + 1-phosphatidyl-1D-myo-inositol 3,4-bisphosphate(5-) -> 1-phosphatidyl-1D-myo-inositol 3-phosphate(3-) + hydrogenphosphate | cytosol | 3.1.3.66 | BD66_RS22925 | -
MI145PK: Inositol-1, 4, 5-Trisphosphate 3-Kinase | ATP + 1D-myo-inositol 1,4,5-trisphosphate(6-) -> ADP + proton + 1D-myo-inositol 1,3,4,5-tetrakisphosphate(8-) | cytosol | - | BD66_RS18330 or WP_000570541.1 | -
MI1345PP: Inositol-1, 3, 4, 5-Trisphosphate 5-Phosphatase | Water + 1D-myo-inositol 1,3,4,5-tetrakisphosphate(8-) -> 1D-myo-inositol 1,3,4-trisphosphate(6-) + hydrogenphosphate | cytosol | - | WP_000589487.1 | -
MI145PP: Inositol-1, 4, 5-Trisphosphate 5-Phosphatase | Water + 1D-myo-inositol 1,4,5-trisphosphate(6-) -> (1R,2R,3R,4R,5R,6S)-2,3,5,6-tetrahydroxy-4-(phosphonatooxy)cyclohexyl phosphate + hydrogenphosphate | cytosol | - | WP_000589487.1 | -
MI1PP: Myo-Inositol 1-Phosphatase | Water + 1D-myo-inositol 1-phosphate(2-) -> myo-inositol + hydrogenphosphate | cytosol | 3.1.3.25 | BD66_RS09760 | -
MI34PP: Inositol-3, 4-Bisphosphate 4-Phosphatase | Water + 1D-myo-Inositol 3,4-bisphosphate -> 1D-myo-inositol 3-phosphate(2-) + hydrogenphosphate | cytosol | 3.1.3.66 | BD66_RS22925 | -
MI3PP: Myo-Inositol 3-Phosphatase | Water + 1D-myo-inositol 3-phosphate(2-) -> myo-inositol + hydrogenphosphate | cytosol | 3.1.3.25 | BD66_RS09760 | -
MI4PP: Myo-Inositol 4-Phosphatase | Water + 1D-myo-inositol 4-phosphate(2-) -> myo-inositol + hydrogenphosphate | cytosol | 3.1.3.25 | BD66_RS09760 | -
MINOHPPH: myo-Inositol-hexakisphosphate 6-phosphohydrolase | Water + myo-inositol hexakisphosphate(12-) <-> myo-inositol 1,3,4,5,6-pentakisphosphate(10-) + hydrogenphosphate | cytosol | - | WP_001132955.1 or BD66_RS00430 | -
PITPPH: Phosphatidylinositol-3,4,5-trisphosphate 3-phosphohydrolase | Water + 1-phosphatidyl-1D-myo-inositol 3,4,5-trisphosphate(7-) <-> phosphatidylinositol 4,5-bisphosphate + hydrogenphosphate | cytosol | - | WP_000491488.1 | -
PMIPPT: ATP:1-phosphatidyl-1D-myo-inositol-4-phosphate 5-phosphotransferase | ATP + 1-phosphatidyl-1D-myo-inositol 4-phosphate(3-) <-> ADP + proton + phosphatidylinositol 4,5-bisphosphate | cytosol | - | WP_000818618.1 or WP_000193393.1 | -